Taurine and hypotaurine metabolism in Olsenella uli DSM 7084
Subsystem of Olsenella_uli_DSM_7084_SEED_model (Waschina/gapseqEval), a genome-scale metabolic model of Olsenella uli DSM 7084. It holds 3 reactions and 6 genes.
The model file names no subsystems; reactions are grouped by the subsystem or pathway that their identifiers have in BiGG, VMH, KEGG or MetaCyc, so a group may be only a fragment of its pathway.

1. ATP:acetate phosphotransferase (rxn00225_c0), EC 2.7.2.1, 2.7.2.15
   ATP + Acetate ⇌ ADP + Acetylphosphate  (cytosol_0)
   Genes: fig|633147.4.peg.824

2. acetyl CoA phosphate acetyltransferase (rxn00173_c0), EC 2.3.1.8
   Phosphate + Acetyl-CoA ⇌ CoA + Acetylphosphate  (cytosol_0)
   Genes: fig|633147.4.peg.524 or fig|633147.4.peg.1024 or fig|633147.4.peg.835

3. L-arginine:taurine amidinotransferase (rxn14301_c0), EC 2.1.4.1
   L-Arginine + Taurine ⇌ Ornithine + Taurocyamine  (cytosol_0)
   Genes: fig|633147.4.peg.146 or fig|633147.4.peg.51